Cardiolipin Biosynthesis CL(8:0/13:0/i-24:0/i-24:0) (SMP0228833)

Organism: Homo sapiens
Category: Metabolite Pathway / Metabolic

Reactions among these elements
1. Dihydroxyacetone phosphate + NADH => Glycerol 3-phosphate + NAD; catalyst: Glycerol-3-phosphate dehydrogenase [NAD(+)], cytoplasmic (GPD1)
2. Octanoyl-CoA + Glycerol 3-phosphate => Coenzyme A + LysoPA(8:0/0:0); catalyst: Glycerol-3-phosphate acyltransferase (GPAM)
3. LysoPA(8:0/0:0) + Tridecanoyl-CoA => Coenzyme A + PA(8:0/13:0); catalyst: 1-Acyl-sn-glycerol-3-phosphate acyltransferase epsilon

Proteins
Glycerol-3-phosphate dehydrogenase [NAD(+)], cytoplasmic (GPD1, P21695); 1-Acyl-sn-glycerol-3-phosphate acyltransferase epsilon (AGPAT5, Q9NUQ2); Phosphatidate cytidylyltransferase 2 (CDS2, O95674); CDP-diacylglycerol--glycerol-3-phosphate 3-phosphatidyltransferase, mitochondrial (PGS1, Q32NB8); Phosphatidylglycerophosphatase and protein-tyrosine phosphatase 1 (PTPMT1, Q8WUK0); Cardiolipin synthase (CRLS1, Q9UJA2)

Metabolites
CDP-DG(i-24:0/i-24:0); Cytidine monophosphate; Cytidine triphosphate; Dihydroxyacetone phosphate; Glycerol 3-phosphate; LysoPA(8:0/0:0); NAD; NADH; Octanoyl-CoA; PA(8:0/13:0); PG(16:0/16:0); Tridecanoyl-CoA

Summary
Cardiolipin (CL) is an important component of the inner mitochondrial membrane where it constitutes about 20% of the total lipid composition. It is essential for the optimal function of numerous enzymes that are involved in mitochondrial energy metabolism (Wikipedia). Cardiolipin biosynthesis occurs mainly in the mitochondria, but there also exists an alternative synthesis route for CDP-diacylglycerol that takes place in the endoplasmic reticulum. This second route may supplement this pathway. All membrane-localized enzymes are coloured dark green in the image. First, dihydroxyacetone phosphate (or glycerone phosphate) from glycolysis is used by the cytosolic enzyme glycerol-3-phosphate dehydrogenase [NAD(+)] to synthesize sn-glycerol 3-phosphate. Second, the mitochondrial outer membrane enzyme glycerol-3-phosphate acyltransferase esterifies an acyl-group to the sn-1 position of sn-glycerol 3-phosphate to form 1-acyl-sn-glycerol 3-phosphate (lysophosphatidic acid or LPA). Third, the enzyme 1-acyl-sn-glycerol-3-phosphate acyltransferase converts LPA into phosphatidic acid (PA or 1,2-diacyl-sn-glycerol 3-phosphate) by esterifying an acyl-group to the sn-2 position of the glycerol backbone. PA is then transferred to the inner mitochondrial membrane to continue cardiolipin synthesis. Fourth, magnesium-dependent phosphatidate cytidylyltransferase catalyzes the conversion of PA into CDP-diacylglycerol. Fifth, CDP-diacylglycerol--glycerol-3-phosphate 3-phosphatidyltransferase synthesizes phosphatidylglycerophosphate (PGP). Sixth, phosphatidylglycerophosphatase and protein-tyrosine phosphatase dephosphorylates PGP to form phosphatidylglycerol (PG). Last, cardiolipin synthase catalyzes the synthesis of cardiolipin by transferring a phosphatidyl group from a second CDP-diacylglycerol to PG. It requires a divalent metal cation cofactor.

References
PMID 16678169, PMID 21173190, PMID 22409430, PMID 18238778, PMID 24549054, PMID 7772607, PMID 14702039, PMID 17974005